Pathway: Styrene degradation - Sinorhizobium sp. RAC02
KEGG pathway six00643
Organism: Sinorhizobium sp. RAC02 (Prokaryotes > Bacteria > Alphaproteobacteria > Sinorhizobium)
The steps and any description are KEGG's general ones. This genome's genes are matched to them by orthology.
Class: Metabolism > Xenobiotics biodegradation and metabolism

Reactions:
  Homogentisate => 4-Maleylacetoacetate. Homogentisate + Oxygen <=> 4-Maleylacetoacetate (R02519, EC 1.13.11.5). Catalysed by homogentisate 1,2-dioxygenase: hmgA (BSY16_4409).
  4-Maleylacetoacetate <=> 4-Fumarylacetoacetate (R03181, EC 5.2.1.2). Catalysed by maleylacetoacetate isomerase: maiA (BSY16_4412), maiA (BSY16_5753).
  4-Fumarylacetoacetate => Fumarate + Acetoacetate. Acetoacetate + Fumarate <=> 4-Fumarylacetoacetate + H2O (R01364, EC 3.7.1.2). Catalysed by fumarylacetoacetate (FAA) hydrolase: BSY16_4411.
  Lactoyl-CoA => (S)-Lactate. Lactoyl-CoA + Acetate <=> (S)-Lactate + Acetyl-CoA (R05508, EC 2.8.3.1). Catalysed by propionate CoA-transferase: BSY16_3751.
  Acrylamide => Acrylic acid. Acrylic acid + Ammonia <=> Acrylamide + H2O (R05551, EC 3.5.1.4). Catalysed by amidase: BSY16_3660, BSY16_4456, BSY16_5919, BSY16_686, BSY16_4863.
  3-Vinylcatechol => 2-Hydroxy-6-oxoocta-2,4,7-trienoate. 3-Vinylcatechol + Oxygen <=> 2-Hydroxy-6-oxoocta-2,4,7-trienoate (R05404, EC 1.13.11.2). Catalysed by catechol 2,3-dioxygenase: BSY16_1911.
  2-Phenylacetamide => Phenylacetic acid. 2-Phenylacetamide + H2O <=> Phenylacetic acid + Ammonia (R02540, EC 3.5.1.4). Catalysed by amidase: BSY16_3660, BSY16_4456, BSY16_5919, BSY16_686, BSY16_4863.
